S-methyl-5-thio-alpha-D-ribose 1-phosphate degradation I in Ectocarpus
Subsystem of 16bestgem Ectocarpus sp6 SP, a genome-scale metabolic model of Ectocarpus. It holds 4 reactions and 12 genes.

1. 5-Methylthio-5-deoxy-D-ribose-1-phosphate ketol-isomerase
   S-methyl-5-thio-α-D-ribose 1-phosphate <-> S-methyl-5-thio-D-ribulose 1-phosphate  (cytosol)
   Genes: (Ecto_sp6_S_contig21_6627_1) or (Ecto_sp6_S_contig34_10147_1)

2. S-Methyl-5-thio-D-ribulose-1-phosphate hydro-lyase
   S-methyl-5-thio-D-ribulose 1-phosphate -> 5-(methylsulfanyl)-2,3-dioxopentyl 1-phosphate + H2O  (cytosol)
   Genes: Ecto_sp6_S_contig80_17315_1 and Ecto_sp6_S_contig80_17314_1

3. 1,2-dihydroxy-5-(methylthio)pent-1-en-3-one:oxygen oxidoreductase
   1,2-dihydroxy-5-(methylsulfanyl)pent-1-en-3-one + dioxygen -> H+ + 4-(methylsulfanyl)-2-oxobutanoate + formate  (cytosol)
   Genes: (Ecto_sp6_S_contig2_5904_1) or (Ecto_sp6_S_contig80_17314_1) or (Ecto_sp6_S_contig80_17315_1 and Ecto_sp6_S_contig80_17314_1) or (Ecto_sp6_S_contig14_3565_1) or (Ecto_sp6_S_contig170_4979_1 and Ecto_sp6_S_contig12_2180_1)

4. 2-Oxoglutaramate amidohydrolase
   2-oxoglutaramate + H2O -> 2-oxoglutarate + ammonium  (cytosol)
   Genes: (Ecto_sp6_S_contig76_16750_1) or (Ecto_sp6_S_contig16_4468_1) or (Ecto_sp6_S_contig55_14102_1) or (Ecto_sp6_S_contig46_12611_1)

Genes: Ecto_sp6_S_contig21_6627_1, Ecto_sp6_S_contig34_10147_1, Ecto_sp6_S_contig80_17315_1, Ecto_sp6_S_contig80_17314_1, Ecto_sp6_S_contig2_5904_1, Ecto_sp6_S_contig14_3565_1, Ecto_sp6_S_contig170_4979_1, Ecto_sp6_S_contig12_2180_1, Ecto_sp6_S_contig76_16750_1, Ecto_sp6_S_contig16_4468_1, Ecto_sp6_S_contig55_14102_1, Ecto_sp6_S_contig46_12611_1